One subsystem of halo_keggmodel_10 (Halo-GEM), a genome-scale metabolic model of an organism that the file does not name: 7 reactions and 1 gene.

- H2O + 3-alpha(S)-Strictosidine <-> D-Glucose + Strictosidine aglycone in the system. Strictosidine beta-D-glucohydrolase (EC 3.2.1.105), encoded by g2857. Included by getKEGGModelFromOrganism (using HMMs)
- Strictosidine aglycone <-> Dialdehyde in the system. rxn04076, no gene assigned. Included by getKEGGModelFromOrganism (using HMMs). Spontaneous reaction
- H+ + Dialdehyde <-> H2O + 4,21-Dehydrocorynantheine aldehyde in the system. rxn04077, no gene assigned. Included by getKEGGModelFromOrganism (using HMMs). Spontaneous reaction
- 4,21-Dehydrocorynantheine aldehyde <-> 4,21-Dehydrogeissoschizine in the system. rxn04057, no gene assigned. Included by getKEGGModelFromOrganism (using HMMs). Spontaneous reaction
- 4,21-Dehydrogeissoschizine <-> Cathenamine in the system. rxn04078, no gene assigned. Included by getKEGGModelFromOrganism (using HMMs). Spontaneous reaction
- Acetyl-CoA + 16-Epivellosimine <-> CoA + Vinorine in the system. acyl-CoA:16-epivellosimine O-acetyltransferase (cyclizing) (EC 2.3.1.160), encoded by g2857. Included by getKEGGModelFromOrganism (using HMMs)
- 16-Epivellosimine <-> Vellosimine in the system. rxn04059, no gene assigned. Included by getKEGGModelFromOrganism (using HMMs). Spontaneous reaction

Subsystem: Indole alkaloid biosynthesis